Escherichia coli str. K-12 substr. MG1655 (brsynth/rpExtractSink): kegg:Phenylalanine metabolism
Organism: Escherichia coli K-12
11 reactions and 13 genes.
The model file names no subsystems; reactions are grouped by the subsystem or pathway that their identifiers have in BiGG, VMH, KEGG or MetaCyc, so a group may be only a fragment of its pathway.

1. R5EDA9634, EC 1.4.3.21, 1.4.3.22, 1.4.3.4, 1.4.3.6
   H2O + O2 + phenylethylamine -> NH4(+) + H2O2 + phenylacetaldehyde  (periplasmic space)
   Genes: AMO_ECOLI

2. R63C1E6E3, EC 1.14.13.127
   H(+) + NADH + 3-(3-hydroxyphenyl)propanoate + O2 -> H2O + NAD(+) + 3-(2,3-dihydroxyphenyl)propanoate  (cytoplasm)
   Genes: MHPA_ECOLI

3. R80882ADF, EC 1.13.11.16
   O2 + 3-(2,3-dihydroxyphenyl)propanoate -> H(+) + (2E,4Z)-2-hydroxy-6-oxononadienedioate  (cytoplasm)
   Genes: MHPB_ECOLI

4. R60B0BE3, EC 1.2.1.10
   CoA + acetaldehyde + NAD(+) <-> H(+) + NADH + acetyl-CoA  (cytoplasm)
   Genes: ACDH_ECOLI or ADHE_ECOLI

5. RB5E8DBD, EC 1.2.1.39, 1.2.1.5
   H2O + phenylacetaldehyde + NAD(+) -> 2 H(+) + NADH + phenylacetate  (cytoplasm)
   Genes: FEAB_ECOLI

6. R42F7A6B0, EC 6.2.1.30
   CoA + ATP + phenylacetate -> diphosphate + AMP + phenylacetyl-CoA  (cytoplasm)
   Genes: PAAK_ECOLI

7. RC260530, EC 1.3.1.87
   (2E)-3-(cis-5,6-dihydroxycyclohexa-1,3-dien-1-yl)prop-2-enoate + NAD(+) -> H(+) + NADH + 3-(2,3-dihydroxyphenyl)-(2E)-propenoate  (cytoplasm)
   Genes: HCAB_ECOLI

8. R4DD38B2B, EC 1.13.11.16
   3-(2,3-dihydroxyphenyl)-(2E)-propenoate + O2 -> H(+) + (2E,4Z,7E)-2-hydroxy-6-oxonona-2,4,7-trienedioate  (cytoplasm)
   Genes: MHPB_ECOLI

9. R724F4DCB, EC 1.14.12.19
   H(+) + NADH + O2 + (E)-cinnamate -> (2E)-3-(cis-5,6-dihydroxycyclohexa-1,3-dien-1-yl)prop-2-enoate + NAD(+)  (cytoplasm)
   Genes: HCAC_ECOLI and HCAD_ECOLI and HCAE_ECOLI and HCAF_ECOLI

10. R7D6D8E5C, EC 1.14.13.127
   H(+) + NADH + 3-(3-hydroxyphenyl)-(2E)-propenoate + O2 -> 3-(2,3-dihydroxyphenyl)-(2E)-propenoate + H2O + NAD(+)  (cytoplasm)
   Genes: MHPA_ECOLI

11. RD7F35508, EC 4.1.2.n4, 4.1.3.39
   4-hydroxy-2-oxopentanoate -> pyruvate + acetaldehyde  (cytoplasm)
   Genes: HOA_ECOLI

Genes: PAAK_ECOLI, MHPB_ECOLI, AMO_ECOLI, ACDH_ECOLI, ADHE_ECOLI, MHPA_ECOLI, HCAC_ECOLI, HCAD_ECOLI, HCAE_ECOLI, HCAF_ECOLI, FEAB_ECOLI, HCAB_ECOLI, HOA_ECOLI